A KEGG organism pathway
Organism: Marinomonas mediterranea (Prokaryotes > Bacteria > other Gammaproteobacteria > Marinomonas)
Projected from a reference pathway through KEGG orthologs, so not all of it need apply to this organism.
Only part of this genome's gene assignments is listed here.

Reaction sequence 1
1. Glycerone phosphate <=> D-Glyceraldehyde 3-phosphate. D-Glyceraldehyde 3-phosphate <=> Glycerone phosphate (R01015, EC 5.3.1.1). Catalysed by triosephosphate isomerase (TIM): Marme_0975.
2. D-Glyceraldehyde 3-phosphate <=> 3-Phospho-D-glyceroyl phosphate. D-Glyceraldehyde 3-phosphate + Orthophosphate + NAD+ <=> 3-Phospho-D-glyceroyl phosphate + NADH + H+ (R01061, EC 1.2.1.12). Catalysed by glyceraldehyde 3-phosphate dehydrogenase (phosphorylating): Marme_0573, Marme_3417.
3. 3-Phospho-D-glyceroyl phosphate <=> 3-Phospho-D-glycerate. ATP + 3-Phospho-D-glycerate <=> ADP + 3-Phospho-D-glyceroyl phosphate (R01512, EC 2.7.2.3). Catalysed by phosphoglycerate kinase: Marme_4013.
4. 3-Phospho-D-glycerate <=> 2-Phospho-D-glycerate. 2-Phospho-D-glycerate <=> 3-Phospho-D-glycerate (R01518, EC 5.4.2.11, 5.4.2.12). Catalysed by 2,3-bisphosphoglycerate-dependent phosphoglycerate mutase: Marme_1387; 2,3-bisphosphoglycerate-independent phosphoglycerate mutase: Marme_3540.
5. 2-Phospho-D-glycerate <=> Phosphoenolpyruvate. 2-Phospho-D-glycerate <=> Phosphoenolpyruvate + H2O (R00658, EC 4.2.1.11). Catalysed by enolase 1/2/3: Marme_1175.
6. Phosphoenolpyruvate => Pyruvate. ATP + Pyruvate <=> ADP + Phosphoenolpyruvate (R00200, EC 2.7.1.40). Catalysed by pyruvate kinase: Marme_3418.

Reaction sequence 2
1. L-Aspartate => 4-Phospho-L-aspartate. ATP + L-Aspartate <=> ADP + 4-Phospho-L-aspartate (R00480, EC 2.7.2.4). Catalysed by aspartate kinase: Marme_0751, Marme_1058.
2. 4-Phospho-L-aspartate => L-Aspartate 4-semialdehyde. L-Aspartate 4-semialdehyde + Orthophosphate + NADP+ <=> 4-Phospho-L-aspartate + NADPH + H+ (R02291, EC 1.2.1.11). Catalysed by aspartate-semialdehyde dehydrogenase: Marme_2273.
3. L-Aspartate 4-semialdehyde => L-Homoserine. L-Homoserine + NAD+ <=> L-Aspartate 4-semialdehyde + NADH + H+ (R01773, EC 1.1.1.3). Catalysed by homoserine dehydrogenase: Marme_0691, Marme_3969. Alternatively: L-Homoserine + NADP+ <=> L-Aspartate 4-semialdehyde + NADPH + H+ (R01775, EC 1.1.1.3). Catalysed by homoserine dehydrogenase: Marme_0691, Marme_3969.
4. L-Homoserine => O-Phospho-L-homoserine. ATP + L-Homoserine <=> ADP + O-Phospho-L-homoserine (R01771, EC 2.7.1.39). Catalysed by homoserine kinase type II: Marme_0198.
5. O-Phospho-L-homoserine => L-Threonine. O-Phospho-L-homoserine + H2O <=> L-Threonine + Orthophosphate (R01466, EC 4.2.3.1). Catalysed by threonine synthase: Marme_0692.

Reaction sequence 3
1. D-Fructose 6-phosphate + D-Glyceraldehyde 3-phosphate <=> D-Erythrose 4-phosphate + D-Xylulose 5-phosphate (R01067, EC 2.2.1.1). Catalysed by transketolase: Marme_1616, Marme_1617, Marme_4015.
2. D-Erythrose 4-phosphate + D-Fructose 6-phosphate <=> Sedoheptulose 7-phosphate + D-Glyceraldehyde 3-phosphate. Sedoheptulose 7-phosphate + D-Glyceraldehyde 3-phosphate <=> D-Erythrose 4-phosphate + D-Fructose 6-phosphate (R08575, EC 2.2.1.2). Catalysed by transaldolase: Marme_1806.
3. Sedoheptulose 7-phosphate + D-Glyceraldehyde 3-phosphate <=> D-Ribose 5-phosphate + D-Xylulose 5-phosphate (R01641, EC 2.2.1.1). Catalysed by transketolase: Marme_1616, Marme_1617, Marme_4015.
4. D-Xylulose 5-phosphate <=> D-Ribulose 5-phosphate. D-Ribulose 5-phosphate <=> D-Xylulose 5-phosphate (R01529, EC 5.1.3.1). Catalysed by ribulose-phosphate 3-epimerase: Marme_1024.
5. D-Ribulose 5-phosphate <=> D-Ribose 5-phosphate. D-Ribose 5-phosphate <=> D-Ribulose 5-phosphate (R01056, EC 5.3.1.6). Catalysed by ribose 5-phosphate isomerase A: Marme_3752.

Reaction sequence 4
1. 3-Phospho-D-glycerate <=> 3-Phosphonooxypyruvate. 3-Phospho-D-glycerate + NAD+ <=> 3-Phosphonooxypyruvate + NADH + H+ (R01513, EC 1.1.1.95). Catalysed by D-3-phosphoglycerate dehydrogenase / 2-oxoglutarate reductase: Marme_2387, Marme_4005.
2. 3-Phosphonooxypyruvate <=> O-Phospho-L-serine. O-Phospho-L-serine + 2-Oxoglutarate <=> 3-Phosphonooxypyruvate + L-Glutamate (R04173, EC 2.6.1.52). Catalysed by phosphoserine aminotransferase: Marme_1464.
3. O-Phospho-L-serine => L-Serine. O-Phospho-L-serine + H2O <=> L-Serine + Orthophosphate (R00582, EC 3.1.3.3). Catalysed by phosphoserine phosphatase: Marme_1186.

Reaction sequence 5 (genes listed for only part of it)
1. Chorismate => Anthranilate. Chorismate + Ammonia <=> Anthranilate + Pyruvate + H2O (R00985, EC 4.1.3.27). Catalysed by anthranilate synthase component I: Marme_3565; anthranilate synthase component II: Marme_1027, Marme_3564. Alternatively: Chorismate + L-Glutamine <=> Anthranilate + Pyruvate + L-Glutamate (R00986, EC 4.1.3.27). Catalysed by anthranilate synthase component I: Marme_3565; anthranilate synthase component II: Marme_1027, Marme_3564.
2. Anthranilate => N-(5-Phospho-D-ribosyl)anthranilate. Reaction R01073.
3. N-(5-Phospho-D-ribosyl)anthranilate => 1-(2-Carboxyphenylamino)-1-deoxy-D-ribulose 5-phosphate. Reaction R03509.
4. 1-(2-Carboxyphenylamino)-1-deoxy-D-ribulose 5-phosphate => Indoleglycerol phosphate. Reaction R03508.
5. Indoleglycerol phosphate => L-Tryptophan. L-Serine + Indoleglycerol phosphate <=> L-Tryptophan + D-Glyceraldehyde 3-phosphate + H2O (R02722, EC 4.2.1.20). Catalysed by tryptophan synthase alpha chain: Marme_2074, Marme_2886; tryptophan synthase beta chain: Marme_2073, Marme_2885.

Reaction sequence 6
1. L-Glutamate => L-Glutamyl 5-phosphate. ATP + L-Glutamate <=> ADP + L-Glutamyl 5-phosphate (R00239, EC 2.7.2.11). Catalysed by glutamate 5-kinase: Marme_0292.
2. L-Glutamyl 5-phosphate => L-Glutamate 5-semialdehyde. L-Glutamate 5-semialdehyde + Orthophosphate + NADP+ <=> L-Glutamyl 5-phosphate + NADPH + H+ (R03313, EC 1.2.1.41). Catalysed by glutamate-5-semialdehyde dehydrogenase: Marme_1471.
3. L-Glutamate 5-semialdehyde => (S)-1-Pyrroline-5-carboxylate. L-Glutamate 5-semialdehyde <=> (S)-1-Pyrroline-5-carboxylate + H2O (R03314). Non-enzymatic.
4. (S)-1-Pyrroline-5-carboxylate => L-Proline. L-Proline + NADP+ <=> (S)-1-Pyrroline-5-carboxylate + NADPH + H+ (R01251, EC 1.5.1.2). Catalysed by pyrroline-5-carboxylate reductase: Marme_3699.

Reaction sequence 7
1. Carbamoyl phosphate + L-Ornithine => L-Citrulline. Carbamoyl phosphate + L-Ornithine <=> Orthophosphate + L-Citrulline (R01398, EC 2.1.3.3). Catalysed by ornithine carbamoyltransferase: Marme_2992.
2. L-Citrulline + L-Aspartate => N-(L-Arginino)succinate. ATP + L-Citrulline + L-Aspartate <=> AMP + Diphosphate + N-(L-Arginino)succinate (R01954, EC 6.3.4.5). Catalysed by argininosuccinate synthase: Marme_2931.
3. N-(L-Arginino)succinate => L-Arginine + Fumarate. N-(L-Arginino)succinate <=> Fumarate + L-Arginine (R01086, EC 4.3.2.1). Catalysed by argininosuccinate lyase: Marme_2953.

Reaction sequence 8
1. L-Serine => O-Acetyl-L-serine. L-Serine + Acetyl-CoA <=> O-Acetyl-L-serine + CoA (R00586, EC 2.3.1.30). Catalysed by serine O-acetyltransferase: Marme_3006.
2. O-Acetyl-L-serine + Hydrogen sulfide => L-Cysteine. O-Acetyl-L-serine + Hydrogen sulfide <=> L-Cysteine + Acetate (R00897, EC 2.5.1.47). Catalysed by cysteine synthase: Marme_1801.

Reaction sequence 9 (genes listed for only part of it)
1. Oxaloacetate + Acetyl-CoA => Citrate. Citrate + CoA <=> Acetyl-CoA + H2O + Oxaloacetate (R00351, EC 2.3.3.1). Catalysed by citrate synthase: Marme_1508.
2. Citrate => Isocitrate. Citrate <=> cis-Aconitate + H2O (R01325, EC 4.2.1.3). Catalysed by aconitate hydratase 2 / 2-methylisocitrate dehydratase: Marme_2269. Then: Isocitrate <=> cis-Aconitate + H2O (R01900, EC 4.2.1.3). Catalysed by aconitate hydratase 2 / 2-methylisocitrate dehydratase: Marme_2269. Alternatively: Citrate <=> Isocitrate (R01324, EC 4.2.1.3). Catalysed by aconitate hydratase 2 / 2-methylisocitrate dehydratase: Marme_2269.
3. Isocitrate => 2-Oxoglutarate. Reaction R01899 then R00268 or R00267 or R00709.

Reaction sequence 10 (genes listed for only part of it)
1. L-Aspartate => 4-Phospho-L-aspartate. Reaction R00480 (Marme_0751, Marme_1058), as in step 1 of reaction sequence 2.
2. 4-Phospho-L-aspartate => L-Aspartate 4-semialdehyde. Reaction R02291 (Marme_2273), as in step 2 of reaction sequence 2.
3. L-Aspartate 4-semialdehyde => L-Homoserine. Reaction R01773 (Marme_0691, Marme_3969), as in step 3 of reaction sequence 2. Alternatively: Reaction R01775 (Marme_0691, Marme_3969), as in step 3 of reaction sequence 2.
4. L-Homoserine => O-Succinyl-L-homoserine. Succinyl-CoA + L-Homoserine <=> CoA + O-Succinyl-L-homoserine (R01777, EC 2.3.1.46). Catalysed by homoserine O-acetyltransferase/O-succinyltransferase: Marme_4029.
5. O-Succinyl-L-homoserine => L-Cystathionine. O-Succinyl-L-homoserine + L-Cysteine <=> L-Cystathionine + Succinate (R03260, EC 2.5.1.48). Catalysed by cystathionine gamma-synthase: Marme_3964.
6. From the product of step 3: L-Homoserine => O-Phospho-L-homoserine. Reaction R01771 (Marme_0198), as in step 4 of reaction sequence 2.
7. O-Phospho-L-homoserine => L-Cystathionine. Reaction R13363.
8. L-Cystathionine => L-Homocysteine. L-Cystathionine + H2O <=> L-Homocysteine + Ammonia + Pyruvate (R01286, EC 4.4.1.13). Catalysed by cysteine-S-conjugate beta-lyase: Marme_3314.
9. L-Homocysteine => L-Methionine. Reaction R00946 or R04405.

Reaction sequence 11 (genes listed for only part of it)
1. L-Glutamate => N-Acetyl-L-glutamate. Acetyl-CoA + L-Glutamate <=> CoA + N-Acetyl-L-glutamate (R00259, EC 2.3.1.1). Catalysed by glutamate N-acetyltransferase / amino-acid N-acetyltransferase: Marme_2514; amino-acid N-acetyltransferase: Marme_0876.
2. N-Acetyl-L-glutamate => N-Acetyl-L-glutamate 5-phosphate. ATP + N-Acetyl-L-glutamate <=> ADP + N-Acetyl-L-glutamate 5-phosphate (R02649, EC 2.7.2.8). Catalysed by acetylglutamate kinase: Marme_0507.
3. N-Acetyl-L-glutamate 5-phosphate => N-Acetyl-L-glutamate 5-semialdehyde. N-Acetyl-L-glutamate 5-semialdehyde + Orthophosphate + NADP+ <=> N-Acetyl-L-glutamate 5-phosphate + NADPH + H+ (R03443, EC 1.2.1.38). Catalysed by N-acetyl-gamma-glutamyl-phosphate reductase: Marme_2468.
4. N-Acetyl-L-glutamate 5-semialdehyde => N-Acetylornithine. Reaction R02283.
5. N-Acetylornithine + Carbamoyl phosphate => N-Acetyl-L-citrulline. Reaction R07245.
6. N-Acetyl-L-citrulline => L-Citrulline. N-Acetyl-L-citrulline + H2O <=> Acetate + L-Citrulline (R09107, EC 3.5.1.16). Catalysed by acetylornithine deacetylase: Marme_0877.
7. L-Citrulline + L-Aspartate => N-(L-Arginino)succinate. Reaction R01954 (Marme_2931), as in step 2 of reaction sequence 7.
8. N-(L-Arginino)succinate => L-Arginine + Fumarate. Reaction R01086 (Marme_2953), as in step 3 of reaction sequence 7.

Reaction sequence 12 (genes listed for only part of it)
1. L-Glutamate => N-Acetyl-L-glutamate. Reaction R00259 (Marme_2514, Marme_0876), as in step 1 of reaction sequence 11.
2. N-Acetyl-L-glutamate => N-Acetyl-L-glutamate 5-phosphate. Reaction R02649 (Marme_0507), as in step 2 of reaction sequence 11.
3. N-Acetyl-L-glutamate 5-phosphate => N-Acetyl-L-glutamate 5-semialdehyde. Reaction R03443 (Marme_2468), as in step 3 of reaction sequence 11.
4. N-Acetyl-L-glutamate 5-semialdehyde => N-Acetylornithine. Reaction R02283.
5. N-Acetylornithine => L-Ornithine. N-Acetylornithine + H2O <=> Acetate + L-Ornithine (R00669, EC 3.5.1.16). Catalysed by acetylornithine deacetylase: Marme_0877. Alternatively: N-Acetylornithine + L-Glutamate <=> L-Ornithine + N-Acetyl-L-glutamate (R02282, EC 2.3.1.35). Catalysed by glutamate N-acetyltransferase / amino-acid N-acetyltransferase: Marme_2514.

Reaction sequence 13
1. Chorismate <=> Prephenate (R01715, EC 5.4.99.5). Catalysed by chorismate mutase / prephenate dehydratase: Marme_1465.
2. Prephenate => Phenylpyruvate. Prephenate <=> Phenylpyruvate + H2O + CO2 (R01373, EC 4.2.1.51). Catalysed by chorismate mutase / prephenate dehydratase: Marme_1465.
3. Phenylpyruvate => L-Phenylalanine. L-Phenylalanine + 2-Oxoglutarate <=> Phenylpyruvate + L-Glutamate (R00694, EC 2.6.1.1, 2.6.1.57, 2.6.1.9). Catalysed by aspartate aminotransferase: Marme_4181; histidinol-phosphate aminotransferase: Marme_1000; aromatic-amino-acid transaminase: Marme_3331.

Further reactions
* 3-Methyl-2-oxobutanoic acid <=> L-Valine. L-Valine + 2-Oxoglutarate <=> 3-Methyl-2-oxobutanoic acid + L-Glutamate (R01214, EC 2.6.1.42). Catalysed by branched-chain amino acid aminotransferase: Marme_0212.
* (S)-3-Methyl-2-oxopentanoic acid <=> L-Isoleucine. L-Isoleucine + 2-Oxoglutarate <=> (S)-3-Methyl-2-oxopentanoic acid + L-Glutamate (R02199, EC 2.6.1.42). Catalysed by branched-chain amino acid aminotransferase: Marme_0212.
* N-Succinyl-2-L-amino-6-oxoheptanedioate => N-Succinyl-LL-2,6-diaminoheptanedioate. N-Succinyl-LL-2,6-diaminoheptanedioate + 2-Oxoglutarate <=> N-Succinyl-2-L-amino-6-oxoheptanedioate + L-Glutamate (R04475, EC 2.6.1.17). Catalysed by N-succinyldiaminopimelate aminotransferase: Marme_1141.
* Phosphoenolpyruvate + D-Erythrose 4-phosphate => 2-Dehydro-3-deoxy-D-arabino-heptonate 7-phosphate. Phosphoenolpyruvate + D-Erythrose 4-phosphate + H2O <=> 2-Dehydro-3-deoxy-D-arabino-heptonate 7-phosphate + Orthophosphate (R01826, EC 2.5.1.54). Catalysed by 3-deoxy-7-phosphoheptulonate synthase: Marme_2313, Marme_2507.
* L-Threonine => 2-Oxobutanoate. L-Threonine <=> 2-Oxobutanoate + Ammonia (R00996, EC 4.3.1.19). Catalysed by threonine dehydratase: Marme_3751.
* S-Ribosyl-L-homocysteine => L-Homocysteine. S-Ribosyl-L-homocysteine <=> (S)-4,5-Dihydroxypentane-2,3-dione + L-Homocysteine (R01291, EC 4.4.1.21). Catalysed by S-ribosylhomocysteine lyase: Marme_3193.
* D-Fructose 1,6-bisphosphate <=> D-Glyceraldehyde 3-phosphate. D-Fructose 1,6-bisphosphate <=> Glycerone phosphate + D-Glyceraldehyde 3-phosphate (R01068, EC 4.1.2.13). Catalysed by fructose-bisphosphate aldolase, class II: Marme_2134, Marme_4012.
* 3-(4-Hydroxyphenyl)pyruvate => L-Tyrosine. L-Tyrosine + 2-Oxoglutarate <=> 3-(4-Hydroxyphenyl)pyruvate + L-Glutamate (R00734, EC 2.6.1.1, 2.6.1.57, 2.6.1.9). Catalysed by aspartate aminotransferase: Marme_4181; histidinol-phosphate aminotransferase: Marme_1000; aromatic-amino-acid transaminase: Marme_3331.
* Prephenate => L-Arogenate. Oxaloacetate + L-Arogenate <=> L-Aspartate + Prephenate (R01731, EC 2.6.1.57). Catalysed by aromatic-amino-acid transaminase: Marme_3331.
* L-Arogenate => L-Phenylalanine. L-Arogenate <=> L-Phenylalanine + H2O + CO2 (R00691, EC 4.2.1.51). Catalysed by chorismate mutase / prephenate dehydratase: Marme_1465.
* D-Ribose 5-phosphate => 5-Phospho-alpha-D-ribose 1-diphosphate. ATP + D-Ribose 5-phosphate <=> AMP + 5-Phospho-alpha-D-ribose 1-diphosphate (R01049, EC 2.7.6.1). Catalysed by ribose-phosphate pyrophosphokinase: Marme_0447, Marme_2457, Marme_2968.
* 1-(5-Phospho-D-ribosyl)-ATP => Phosphoribosyl-AMP. 1-(5-Phospho-D-ribosyl)-ATP + H2O <=> Phosphoribosyl-AMP + Diphosphate (R04035, EC 3.6.1.31). Catalysed by phosphoribosyl-ATP pyrophosphohydrolase: Marme_3473.
* 5-(5-Phospho-D-ribosylaminoformimino)-1-(5-phosphoribosyl)-imidazole-4-carboxamide <=> N-(5'-Phospho-D-1'-ribulosylformimino)-5-amino-1-(5''-phospho-D-ribosyl)-4-imidazolecarboxamide (R04640, EC 5.3.1.16). Catalysed by phosphoribosylformimino-5-aminoimidazole carboxamide ribotide isomerase: Marme_2596.
* 3-(Imidazol-4-yl)-2-oxopropyl phosphate => L-Histidinol phosphate. L-Histidinol phosphate + 2-Oxoglutarate <=> 3-(Imidazol-4-yl)-2-oxopropyl phosphate + L-Glutamate (R03243, EC 2.6.1.9). Catalysed by histidinol-phosphate aminotransferase: Marme_1000.
* L-Aspartate 4-semialdehyde => L-2,4-Diaminobutanoate. L-Glutamate + L-Aspartate 4-semialdehyde <=> 2-Oxoglutarate + L-2,4-Diaminobutanoate (R06977, EC 2.6.1.76). Catalysed by diaminobutyrate-2-oxoglutarate transaminase: Marme_0951, Marme_1546.
* 3-Methyl-2-oxobutanoic acid => alpha-Isopropylmalate. alpha-Isopropylmalate + CoA <=> Acetyl-CoA + 3-Methyl-2-oxobutanoic acid + H2O (R01213, EC 2.3.3.13). Catalysed by 2-isopropylmalate synthase: Marme_0270.
* L-Aspartate <=> Oxaloacetate. L-Aspartate + 2-Oxoglutarate <=> Oxaloacetate + L-Glutamate (R00355, EC 2.6.1.1). Catalysed by aspartate aminotransferase: Marme_4181.
* L-Glutamate => L-Glutamine. ATP + L-Glutamate + Ammonia <=> ADP + Orthophosphate + L-Glutamine (R00253, EC 6.3.1.2). Catalysed by glutamine synthetase: Marme_2449, Marme_3526, Marme_3785, Marme_3800.
* L-Glutamine => L-Glutamate. 2 L-Glutamate + NADP+ <=> L-Glutamine + 2-Oxoglutarate + NADPH + H+ (R00114, EC 1.4.1.13). Catalysed by glutamate synthase (NADPH) large chain: Marme_0419; glutamate synthase (NADPH) small chain: Marme_0420.
* L-Threonine <=> Glycine. L-Threonine <=> Glycine + Acetaldehyde (R00751, EC 4.1.2.48). Catalysed by threonine aldolase: Marme_0311.
* Glycine <=> L-Serine. 5,10-Methylenetetrahydrofolate + Glycine + H2O <=> Tetrahydrofolate + L-Serine (R00945, EC 2.1.2.1). Catalysed by glycine hydroxymethyltransferase: Marme_2177.
* L-Serine => Pyruvate. L-Serine <=> Pyruvate + Ammonia (R00220, EC 4.3.1.17, 4.3.1.19). Catalysed by L-serine dehydratase: Marme_1692; threonine dehydratase: Marme_3751.
* 2-Oxoglutarate <=> L-Glutamate. L-Alanine + 2-Oxoglutarate <=> Pyruvate + L-Glutamate (R00258, EC 2.6.1.2). Catalysed by alanine-synthesizing transaminase: Marme_2297.
* (S)-1-Pyrroline-5-carboxylate => L-Proline. L-Proline + NAD+ <=> (S)-1-Pyrroline-5-carboxylate + NADH + H+ (R01248, EC 1.5.1.2). Catalysed by pyrroline-5-carboxylate reductase: Marme_3699.
* O-Phospho-L-serine => L-Cysteine. O-Phospho-L-serine + Hydrogen sulfide <=> L-Cysteine + Orthophosphate (R07274, EC 2.5.1.47). Catalysed by cysteine synthase: Marme_1801.
* L-Histidinol => L-Histidine. L-Histidinol + 2 NAD+ + H2O <=> L-Histidine + 2 NADH + 2 H+ (R01158, EC 1.1.1.23). Catalysed by histidinol dehydrogenase: Marme_1788.
* L-Leucine <=> 4-Methyl-2-oxopentanoate. L-Leucine + 2-Oxoglutarate <=> 4-Methyl-2-oxopentanoate + L-Glutamate (R01090, EC 2.6.1.42). Catalysed by branched-chain amino acid aminotransferase: Marme_0212.

Name of this pathway: Biosynthesis of amino acids - Marinomonas mediterranea
KEGG pathway mme01230
Class: Pathway map

This map presents a modular architecture of the biosynthesis pathways of twenty amino acids, which may be viewed as consisting of the core part and its extensions. The core part is the KEGG module for conversion of three-carbon compounds from glyceraldehyde-3P to pyruvate, together with the pathways around serine and glycine. This KEGG module is the most conserved one in the KEGG MODULE database and is found in almost all the completely sequenced genomes. The extensions are the pathways containing the reaction modules RM001, RM033, RM032, and RM002 for biosynthesis of branched-chain amino acids (left) and basic amino acids (bottom), and the pathways for biosynthesis of histidine and aromatic amino acids (top right). It is interesting to note that the so-called essential amino acids that cannot be synthesized in human and other organisms generally appear in these extensions. Furthermore, the bottom extension of basic amino acids appears to be most divergent containing multiple pathways for lysine biosynthesis and multiple gene sets for arginine biosynthesis.

Modules complete in this genome
* Valine/isoleucine biosynthesis, pyruvate => valine / 2-oxobutanoate => isoleucine (M00019)
* Serine biosynthesis, glycerate-3P => serine (M00020)
* Cysteine biosynthesis, serine => cysteine (M00021)
* Shikimate pathway, phosphoenolpyruvate + erythrose-4P => chorismate (M00022)
* Tryptophan biosynthesis, chorismate => tryptophan (M00023)
* Histidine biosynthesis, PRPP => histidine (M00026)
* Ectoine biosynthesis, aspartate => ectoine (M00033)
* Citrate cycle, first carbon oxidation, oxaloacetate => 2-oxoglutarate (M00010)
* Glycolysis, core module involving three-carbon compounds (M00002)
* PRPP biosynthesis, ribose-5P => PRPP (M00005)
* Pentose phosphate pathway, non-oxidative phase, fructose-6P => ribose-5P (M00007)
* Proline biosynthesis, glutamate => proline (M00015)
* Lysine biosynthesis, succinyl-DAP pathway, aspartate => lysine (M00016)
* Threonine biosynthesis, aspartate => homoserine => threonine (M00018)
* Isoleucine biosynthesis, threonine => 2-oxobutanoate => isoleucine (M00570)
* Leucine biosynthesis, 2-oxoisovalerate => 2-oxoisocaproate (M00432)
* Arginine biosynthesis, ornithine => arginine (M00844)
